One subsystem of AGORA2 Prevotella pleuritidis JCM 14110, a genome-scale metabolic model of Prevotella pleuritidis JCM 14110, version 2.01: 5 reactions and 5 genes.
Reactions are grouped by the subsystem they have in other AGORA2 strains.

1. acetate kinase, EC 2.7.2.1
   Acetate + ATP <-> Acetyl phosphate + ADP  (cytoplasm)

2. phosphotransacetylase, EC 2.3.1.8
   Acetyl-CoA + phosphate <-> Acetyl phosphate + CoA  (cytoplasm)
   Genes: JCM14110_RS10000

3. Malic Enzyme (NADP), EC 1.1.1.40
   L-malate + NADP+ -> CO2 + NADPH + Pyruvate  (cytoplasm)
   Genes: JCM14110_RS08700

4. pyruvate formate lyase, EC 2.3.1.54
   CoA + Pyruvate -> Acetyl-CoA + Formate  (cytoplasm)
   Genes: JCM14110_RS07430 or JCM14110_RS07425

5. Pyruvate-flavodoxin oxidoreductase (EC 1.2.7.-), EC 1.2.7.1
   Acetyl-CoA + CO2 + Reduced ferredoxin <-> CoA + Oxidized ferredoxin + H+ + Pyruvate  (cytoplasm)
   Genes: JCM14110_RS02565

Genes: JCM14110_RS08700, JCM14110_RS07430, JCM14110_RS07425, JCM14110_RS02565, JCM14110_RS10000

Subsystem: Pyruvate metabolism